Pathway: Nitrogen cycle - Methanolobus psychrophilus
KEGG pathway mpy01310
Organism: Methanolobus psychrophilus (Prokaryotes > Archaea > Methanobacteriota > Methanolobus)
The steps and any description are KEGG's general ones. This genome's genes are matched to them by orthology.
Class: Pathway map

## Reactions
- Nitrogen => Ammonia. 16 ATP + Nitrogen + 8 Reduced ferredoxin + 8 H+ + 16 H2O <=> 16 Orthophosphate + 16 ADP + 8 Oxidized ferredoxin + 2 Ammonia + Hydrogen (R05185, EC 1.18.6.1). Catalysed by nitrogenase molybdenum-iron protein alpha chain: nifD (Mpsy_1344); nitrogenase iron protein NifH: nifH (Mpsy_1341); nitrogenase molybdenum-iron protein beta chain: nifK (Mpsy_1345).

## Modules complete in this genome
- Nitrogen fixation, nitrogen => ammonia (M00175)
